165185.0 (lanl/friendlyNets): Reactions with no subsystem (part 2 of 2)
Organism: uncultured Eubacterium sp.
246 reactions and 190 genes.

reaction | equation | compartment | EC | gene rule | PMID
rxn10060_c0: NAD kinase (dTTP) | TTP + NAD => dTDP + NADP + H+ | cytosol | 2.7.1.23 | SCJ82891.1 | -
rxn10307_c0: palmitoyl-lipoteichoic acid synthesis (n=24), linked, N-acetylglucosamine substituted | Palmitoyllipoteichoic acid (n=24), linked, unsubstituted + 24 UDP-N-acetylglucosamine <=> Palmitoyllipoteichoic acid (n=24), linked, N-acetyl-D-glucosamine + 24 UDP | cytosol | 2.7.8.- | SCK02369.1 | -
rxn12638_c0: methionyl aminopeptidase | gly-pro-L + H2O => Glycine + L-Proline | cytosol | - | SCK01739.1 | -
rxn05248_c0: FACOAL150(anteiso) | fa4 + ATP + CoA => fa4coa + PPi + AMP | cytosol | 6.2.1.3 | SCJ76350.1 or SCK01425.1 or SCJ90308.1 or SCJ67377.1 | -
rxn10222_c0: isotetradecanoyl-phosphatidate cytidylyltransferase | 1,2-diisotetradecanoyl-sn-glycerol 3-phosphate + CTP => PPi + H+ + CDP-1,2-diisotetradecanoylglycerol | cytosol | 2.7.7.41 | SCJ74258.1 | -
rxn08792_c0: lactate oxidation | L-Lactate + Ubiquinone-8 => Ubiquinol-8 + Pyruvate | cytosol | 1.1.2.3 | SCJ88017.1 or SCJ96259.1 | -
rxn00460_c0: UTP:pyruvate 2-O-phosphotransferase | UTP + Pyruvate => UDP + Phosphoenolpyruvate + H+ | cytosol | 2.7.1.40 | SCK02962.1 | -
rxn05938_c0: pyruvate ferredoxin oxidoreductase | Reducedferredoxin + CO2 + Acetyl-CoA + H+ <=> Oxidizedferredoxin + CoA + Pyruvate | cytosol | 1.2.7.1 | SCJ90070.1 or SCJ87769.1 or SCK02686.1 or SCJ90101.1 or SCJ90093.1 | -
rxn00411_c0: CTP:pyruvate 2-O-phosphotransferase | Pyruvate + CTP => Phosphoenolpyruvate + H+ + CDP | cytosol | 2.7.1.40 | SCK02962.1 | -
rxn05939_c0: 2-oxoglutarate synthase (rev) | CO2 + H+ + Succinyl-CoA + Reducedferredoxin <=> CoA + 2-Oxoglutarate + Oxidizedferredoxin | cytosol | 1.2.7.3 | SCJ58320.1 | -
rxn07193_c0: 3-(indol-3-yl)pyruvate:ferredoxin oxidoreductase (decarboxylating,CoA-indole-acetylating) | Indolepyruvate + CoA + Oxidizedferredoxin <=> S-2-(Indol-3-yl)acetyl-CoA + CO2 + Reducedferredoxin | cytosol | 1.2.7.8 | SCJ89633.1 or SCJ89642.1 | -
rxn10314_c0: anteisopentadecanoyl-lipoteichoic acid synthesis (n=24), linked, N-acetylglucosamine substituted | Anteisopentadecanoyllipoteichoic acid (n=24), linked, unsubstituted + 24 UDP-N-acetylglucosamine <=> Anteisopentadecanoyllipoteichoic acid (n=24), linked, N-acetyl-D-glucosamine + 24 UDP | cytosol | 2.7.8.- | SCK02369.1 | -
rxn05410_c0: 4-methyl-3-oxo-pentanoyl-ACP:NADP+ oxidoreductase | 4-methyl-3-oxo-pentanoyl-ACP + NADPH + H+ <=> 4-methyl-3-hydroxy-pentanoyl-ACP + NADP | cytosol | 1.1.1.0 | SCJ99206.1 | -
rxn05422_c0: 10-methyl-3-oxo-undecanoyl-ACP:NADP+ oxidoreductase | 10-methyl-3-oxo-undecanoyl-ACP + NADPH + H+ <=> 10-methyl-3-hydroxy-undecanoyl-ACP + NADP | cytosol | 1.1.1.0 | SCJ99206.1 | -
rxn05385_c0: 5-methyl-3-oxo-hexanoyl-ACP:NADP+ oxidoreductase | 5-methyl-3-oxo-hexanoyl-ACP + NADPH + H+ <=> 5-methyl-3-hydroxy-hexanoyl-ACP + NADP | cytosol | 1.1.1.0 | SCJ99206.1 | -
rxn03406_c0: Undecaprenyl-diphospho-N-acetylmuramoyl-(N-acetylglucosamine)- | Undecaprenyl-diphospho-N-acetylmuramoyl-(N-acetylglucosamine)-L-alanyl-D-glutamyl-L-lysyl-D-alanyl-D-alanine + ATP + NH3 => Undecaprenyl-diphospho-N-acetylmuramoyl-(N-acetylglucosamine)-L-alanyl-D-glutaminyl-L-lysyl-D-alanyl-D-alanine + ADP + Phosphate + H+ | cytosol | 6.3.1.2 | SCJ94739.1 | -
rxn09562_c0: guanylate kinase (GMP:dATP) | H+ + dATP + GMP <=> GDP + dADP | cytosol | - | SCJ73500.1 | -
rxn13784_c0: RNA transcription | => RNA transcription | cytosol | - | (SCK03038.1 or SCK03035.1) and SCJ33212.1 and SCK00874.1 and SCJ82317.1 and SCK01761.1 and (SCK03038.1 or SCK03035.1) and SCJ75033.1 | -
rxn08893_c0: murein D,D-carboxypeptidase (murein5p4p) (periplasm) | two linked disacharide pentapeptide and tetrapeptide murein units (uncrosslinked, middle of chain) + H2O <=> D-Alanine + two linked disacharide tetrapeptide murein units (uncrosslinked, middle of chain) | cytosol | 3.4.16.4 | SCJ89125.1 or SCJ48383.1 or SCJ94680.1 or SCJ96103.1 or SCJ92985.1 or SCJ80516.1 or SCJ90914.1 or SCJ78683.1 or SCJ96098.1 | -
rxn09359_c0: UDP-N-acetylmuramoyl-L-alanyl-D-gamma-glutamyl-meso-2,6-diaminopimelate-D-alanine L,D-carboxypeptidase | UDP-N-acetylmuramoyl-L-alanyl-D-gamma-glutamyl-meso-2,6-diaminopimelate-D-alanine + H2O <=> UDP-N-acetylmuramoyl-L-alanyl-D-gamma-glutamyl-meso-2-6-diaminopimelate + D-Alanine | cytosol | - | SCJ30445.1 or SCK01504.1 | -
rxn08890_c0: murein D,D-carboxypeptidase (murein5px4p) (periplasm) | two disacharide linked murein units, pentapeptide crosslinked tetrapeptide (A2pm->D-ala) (middle of chain) + H2O <=> D-Alanine + two disacharide linked murein units, tetrapeptide corsslinked tetrapeptide (A2pm->D-ala) (middle of chain) | cytosol | 3.4.16.4 | SCJ89125.1 or SCJ48383.1 or SCJ94680.1 or SCJ96103.1 or SCJ92985.1 or SCJ80516.1 or SCJ90914.1 or SCJ78683.1 or SCJ96098.1 | -
rxn10191_c0: D-alanine-poly(phosphoribitol) ligase | 45 ATP + 45 D-Alanine + Prenol-45n teichoic acid => 45 PPi + 45 AMP + 90 H+ + Prenol-45n teichoic acid-alanine substituted | cytosol | 6.1.1.13 | - | -
rxn10318_c0: stearoyl-lipoteichoic acid synthesis (n=24), unlinked, D-alanine substituted | 24 ATP + 24 D-Alanine + Stearoyllipoteichoic acid (n=24), linked, unsubstituted => 24 PPi + 24 AMP + 48 H+ + Stearoyllipoteichoic acid (n=24), linked, D-alanine substituted | cytosol | - | - | -
rxn08895_c0: murein D,D-endopeptidase (murein4px4p) (periplasm) | two disacharide linked murein units, tetrapeptide corsslinked tetrapeptide (A2pm->D-ala) (middle of chain) + H2O <=> two linked disacharide tetrapeptide murein units (uncrosslinked, middle of chain) | cytosol | - | SCJ89125.1 or SCJ48383.1 or SCJ94680.1 or SCJ96103.1 or SCJ92985.1 or SCJ80516.1 or SCJ90914.1 or SCJ78683.1 or SCJ96098.1 | -
rxn07980_c0: 3-hydroxyacyl-[acyl-carrier-protein] dehydratase (n-C18:1) | (R)-3-hydroxy-cis-vacc-11-enoyl-[acyl-carrier protein] <=> trans-3-cis-11-vacceoyl-[acyl-carrier protein] + H2O | cytosol | 4.2.1.61 | SCJ96301.1 or SCJ98548.1 | -
rxn08306_c0: CDP-diacylglycerol synthetase (n-C12:0) | 1,2-didodecanoyl-sn-glycerol 3-phosphate + CTP => CDP-1,2-didodecanoylglycerol + PPi + H+ | cytosol | 2.7.7.41 | SCJ74258.1 | -
rxn05389_c0: 7-methyl-3-oxo-octanoyl-ACP:NADP+ oxidoreductase | 7-methyl-3-oxo-octanoyl-ACP + NADPH + H+ <=> NADP + 7-methyl-3-hydroxy-octanoyl-ACP | cytosol | 1.1.1.0 | SCJ99206.1 | -
rxn05390_c0: 7-methyl-3-hydroxy-octanoyl-ACP hydro-lyase | 7-methyl-3-hydroxy-octanoyl-ACP <=> 7-methyl-trans-oct-2-enoyl-ACP + H2O | cytosol | 4.2.1.0 | SCJ96301.1 or SCJ98548.1 | -
rxn05735_c0: aldehyde dehydrogenase (aminoacetaldehyde, NAD) | Aminoacetaldehyde + H2O + NAD => NADH + Glycine + 2 H+ | cytosol | - | SCJ54369.1 or SCJ69308.1 or SCJ89356.1 | -
rxn12643_c0: aminopeptidase | Ala-Leu + H2O => L-Alanine + L-Leucine | cytosol | 3.4.13.18 | SCK01739.1 | -
rxn05251_c0: FACOAL170(anteiso) | fa12 + ATP + CoA => fa12coa + PPi + AMP | cytosol | 6.2.1.3 | SCJ76350.1 or SCK01425.1 or SCJ90308.1 or SCJ67377.1 | -
rxn13782_c0: Protein biosynthesis | => Protein biosynthesis | cytosol | - | (SCJ81982.1 and SCK01436.1 and SCJ99567.1 and SCJ38195.1 and SCK01558.1 and SCK03053.1 and SCK01688.1 and SCJ80131.1 and SCK01727.1 and SCK01720.1 and SCJ73577.1 and SCJ92091.1 and SCK01713.1 and SCJ69486.1 and SCJ72721.1 and SCK01751.1 and SCJ50009.1 and SCJ81970.1 and SCK01698.1 and SCJ79786.1 and SCJ69454.1 and SCK01691.1 and SCK01678.1 and SCJ49981.1 and SCK01681.1 and SCK00939.1 and SCJ49724.1 and SCJ97069.1 and SCK01705.1 and SCJ33255.1 and SCJ32771.1 and SCJ75939.1 and SCK01686.1 and SCK01710.1 and SCJ75449.1 and SCK01729.1 and SCK01174.1 and SCK01683.1 and SCJ81908.1 and SCK03065.1 and SCJ80537.1 and SCK01695.1 and SCJ77572.1 and SCJ91633.1 and SCK01703.1 and SCJ73008.1 and SCK03055.1 and SCK01718.1 and SCK01443.1 and SCK01715.1 and SCJ38102.1 and SCK01747.1 and SCK03028.1 and SCJ97091.1 and SCJ75255.1 and SCK01723.1 and SCK01764.1 and SCK01757.1 and SCJ98618.1 and SCJ49542.1 and SCJ79491.1 and SCK03030.1 and SCJ97098.1 and SCK01754.1 and SCK01693.1 and SCJ53544.1 and SCK01700.1 and SCJ80111.1 and SCK01708.1) or SCK03051.1 or SCJ99477.1 or SCK03058.1 | -
rxn05430_c0: 14-methyl-3-oxo-pentadecanoyl-ACP:NADP+ oxidoreductase | 14-methyl-3-oxo-pentadecanoyl-ACP + NADPH + H+ <=> 14-methyl-3-hydroxy-pentadecanoyl-ACP + NADP | cytosol | 1.1.1.0 | SCJ99206.1 | -
rxn05364_c0: 6-methyl-3-oxo-octanoyl-ACP:NADP+ oxidoreductase | 6-methyl-3-oxo-octanoyl-ACP + NADPH + H+ <=> NADP + 6-methyl-3-hydroxy-octanoyl-ACP | cytosol | 1.1.1.0 | SCJ99206.1 | -
rxn05365_c0: 6-methyl-3-hydroxy-octanoyl-ACP hydro-lyase | 6-methyl-3-hydroxy-octanoyl-ACP <=> 6-methyl-trans-oct-2-enoyl-ACP + H2O | cytosol | 4.2.1.0 | SCJ96301.1 or SCJ98548.1 | -
rxn08310_c0: CDP-diacylglycerol synthetase (n-C16:1) | 1,2-dihexadec-9-enoyl-sn-glycerol 3-phosphate + CTP => PPi + H+ + CDP-1,2-dihexadec-9-enoylglycerol | cytosol | 2.7.7.41 | SCJ74258.1 | -
rxn10224_c0: anteisopentadecanoyl-phosphatidate cytidylyltransferase | 1,2-dianteisopentadecanoyl-sn-glycerol 3-phosphate + CTP => PPi + H+ + CDP-1,2-dianteisopentadecanoylglycerol | cytosol | 2.7.7.41 | SCJ74258.1 | -
rxn08073_c0: N-Acetyl-D-glucosamine(anhydrous)N-Acetylmuramyl-tripeptide amidase | N-Acetyl-D-glucosamine(anhydrous)N-Acetylmuramyl-tripeptide + H2O <=> L-alanine-D-glutamate-meso-2,6-diaminoheptanedioate + N-Acetyl-D-glucosamine(anhydrous)N-Acetylmuramic acid | cytosol | - | SCJ99836.1 or SCJ92715.1 or SCJ73867.1 | -
rxn08123_c0: anhydrous-N-Acetylmuramyl-tripeptide amidase | 1,6-anhydrous-N-Acetylmuramyl-tripeptide + H2O <=> 1,6-anhydrous-N-Acetylmuramate + L-alanine-D-glutamate-meso-2,6-diaminoheptanedioate | cytosol | - | SCJ99836.1 or SCJ92715.1 or SCJ73867.1 | -
rxn08124_c0: anhydrous-N-Acetylmuramyl-tetrapeptide amidase | 1,6-anhydrous-N-Acetylmuramyl-tetrapeptide + H2O <=> L-alanine-D-glutamate-meso-2,6-diaminoheptanedioate-D-alanine + 1,6-anhydrous-N-Acetylmuramate | cytosol | - | SCJ99836.1 or SCJ92715.1 or SCJ73867.1 | -
rxn08076_c0: N-Acetyl-D-glucosamine(anhydrous)N-Acetylmuramyl-tetrapeptide amidase | N-Acetyl-D-glucosamine(anhydrous)N-Acetylmuramyl-tetrapeptide + H2O <=> L-alanine-D-glutamate-meso-2,6-diaminoheptanedioate-D-alanine + N-Acetyl-D-glucosamine(anhydrous)N-Acetylmuramic acid | cytosol | - | SCJ99836.1 or SCJ92715.1 or SCJ73867.1 | -
rxn05376_c0: 12-methyl-3-oxo-tetra-decanoyl-ACP:NADP+ oxidoreductase | 12-methyl-3-oxo-tetra-decanoyl-ACP + NADPH + H+ <=> NADP + 12-methyl-3-hydroxy-tetra-decanoyl-ACP | cytosol | 1.1.1.0 | SCJ99206.1 | -
rxn05377_c0: 12-methyl-3-hydroxy-tetra-decanoyl-ACP hydro-lyase | 12-methyl-3-hydroxy-tetra-decanoyl-ACP <=> 12-methyl-trans-tetra-dec-2-enoyl-ACP + H2O | cytosol | 4.2.1.0 | SCJ96301.1 or SCJ98548.1 | -
rxn08847_c0: Lysophospholipase L2 (2-acylglycerophosphoglycerol, n-C14:1) | 2-Acyl-sn-glycero-3-phosphoglycerol tetradec-7-enoyl + H2O => H+ + Glycerophosphoglycerol + tetradecenoate | cytosol | 3.1.1.5 | SCJ73325.1 | -
rxn05380_c0: 14-methyl-3-oxo-hexa-decanoyl-ACP:NADP+ oxidoreductase | 14-methyl-3-oxo-hexa-decanoyl-ACP + NADPH + H+ <=> 14-methyl-3-hydroxy-hexa-decanoyl-ACP + NADP | cytosol | 1.1.1.0 | SCJ99206.1 | -
rxn00066_c0: NADH:hydrogen-peroxide oxidoreductase | NADH + H2O2 + H+ => 2 H2O + NAD | cytosol | 1.11.1.1 | SCJ78826.1 or SCJ78846.1 | -
rxn08380_c0: 1-Deoxy-D-xylulose kinase | 1-Deoxy-D-xylulose + ATP => ADP + H+ + 1-deoxy-D-xylulose5-phosphate | cytosol | 2.7.1.- | SCJ35018.1 or SCJ89339.1 | -
rxn05397_c0: 11-methyl-3-oxo-dodecanoyl-ACP:NADP+ oxidoreductase | 11-methyl-3-oxo-dodecanoyl-ACP + NADPH + H+ <=> 11-methyl-3-hydroxy-dodecanoyl-ACP + NADP | cytosol | 1.1.1.0 | SCJ99206.1 | -
rxn05405_c0: 15-methyl-3-oxo-hexa-decanoyl-ACP:NADP+ oxidoreductase | 15-methyl-3-oxo-hexa-decanoyl-ACP + NADPH + H+ <=> 15-methyl-3-hydroxy-hexa-decanoyl-ACP + NADP | cytosol | 1.1.1.0 | SCJ99206.1 | -
rxn08089_c0: 1-octadec-7-enoyl-sn-glycerol 3-phosphate O-acyltransferase (n-C18:1) | Octadecenoyl-ACP + H+ + 1-octadec-11-enoyl-sn-glycerol 3-phosphate => 1,2-dioctadec-11-enoyl-sn-glycerol 3-phosphate + ACP | cytosol | 2.3.1.51 | SCJ37039.1 | -
rxn08312_c0: CDP-diacylglycerol synthetase (n-C18:1) | CTP + 1,2-dioctadec-11-enoyl-sn-glycerol 3-phosphate => PPi + H+ + CDP-1,2-dioctadec-11-enoylglycerol | cytosol | 2.7.7.41 | SCJ74258.1 | -
rxn10221_c0: anteisoheptadecanoyl-phosphatidate cytidylyltransferase | 1,2-dianteisoheptadecanoyl-sn-glycerol 3-phosphate + CTP => PPi + H+ + CDP-1,2-dianteisoheptadecanoylglycerol | cytosol | 2.7.7.41 | SCJ74258.1 | -
rxn07979_c0: 3-hydroxyacyl-[acyl-carrier-protein] dehydratase (n-C18:0) | R-3-Hydroxyoctadecanoyl-acyl-carrierprotein- <=> trans-octadec-2-enoyl-[acyl-carrier protein] + H2O | cytosol | 4.2.1.61 | SCJ96301.1 or SCJ98548.1 | -
rxn05460_c0: 3-Oxooctodecanoyl-ACP:malonyl-[acyl-carrier-protein] C-acyltransferase (decarboxylating) | hexadecanoyl-acp + Malonyl-acyl-carrierprotein- => CO2 + ACP + 3-Oxooctodecanoyl-ACP | cytosol | 2.3.1.0 | SCJ98554.1 | -
rxn05461_c0: 3-Hydroxyoctodecanoyl-ACP:NADP+ oxidoreductase | 3-Oxooctodecanoyl-ACP + NADPH + H+ <=> 3-Hydroxyoctodecanoyl-ACP + NADP | cytosol | 1.1.1.0 | SCJ98561.1 or SCJ99206.1 | -
rxn05462_c0: trans-Octodec-2-enoyl-ACP hydro-lyase | 3-Hydroxyoctodecanoyl-ACP <=> trans-Octodec-2-enoyl-ACP + H2O | cytosol | 4.2.1.0 | SCJ96301.1 or SCJ98548.1 | -
rxn10313_c0: isopentadecanoyl-lipoteichoic acid synthesis (n=24), linked, N-acetylglucosamine substituted | Isopentadecanoyllipoteichoic acid (n=24), linked, unsubstituted + 24 UDP-N-acetylglucosamine <=> Isopentadecanoyllipoteichoic acid (n=24), linked, N-acetyl-D-glucosamine + 24 UDP | cytosol | 2.7.8.- | SCK02369.1 | -
rxn08793_c0: L-Lactate dehydrogenase (menaquinone) | L-Lactate + Menaquinone 8 => Pyruvate + Menaquinol 8 | cytosol | 1.1.2.3 | SCJ88017.1 or SCJ96259.1 | -
rxn05393_c0: 9-methyl-3-oxo-decanoyl-ACP:NADP+ oxidoreductase | 9-methyl-3-oxo-decanoyl-ACP + NADPH + H+ <=> 9-methyl-3-hydroxy-decanoyl-ACP + NADP | cytosol | 1.1.1.0 | SCJ99206.1 | -
rxn05394_c0: 9-methyl-3-hydroxy-decanoyl-ACP hydro-lyase | 9-methyl-3-hydroxy-decanoyl-ACP <=> 9-methyl-trans-dec-2-enoyl-ACP + H2O | cytosol | 4.2.1.0 | SCJ96301.1 or SCJ98548.1 | -
rxn08840_c0: Lysophospholipase L2 (2-acylglycerophosphoethanolamine, n-C14:1) | 2-Acyl-sn-glycero-3-phosphoethanolamine tetradec-7-enoyl + H2O => H+ + Glycerophosphoethanolamine + tetradecenoate | cytosol | 3.1.1.5 | SCJ73325.1 | -
rxn05247_c0: FACOAL140(ISO) | fa1 + ATP + CoA => fa1coa + PPi + AMP | cytosol | 6.2.1.3 | SCJ76350.1 or SCK01425.1 or SCJ90308.1 or SCJ67377.1 | -
rxn08309_c0: CDP-diacylglycerol synthetase (n-C16:0) | 1,2-dihexadecanoyl-sn-glycerol 3-phosphate + CTP => PPi + H+ + CDP-1,2-dihexadecanoylglycerol | cytosol | 2.7.7.41 | SCJ74258.1 | -
rxn08655_c0: Glycolate oxidase | Glycolate + Ubiquinone-8 <=> Glyoxalate + Ubiquinol-8 | cytosol | - | SCJ92438.1 | -
rxn05734_c0: aldehyde dehydrogenase (glyoxylate, NAD) | Glyoxalate + H2O + NAD <=> Oxalate + NADH + 2 H+ | cytosol | - | SCJ54369.1 or SCJ69308.1 or SCJ89356.1 | -
rxn23589_c0: RXN-13329 | NH3 + Glyoxalate => H2O + Iminoglycine | cytosol | - | - | -
rxn03892_c0: PPTT | Isopentenyldiphosphate + pendp => PPi + H+ + all-trans-Hexaprenyl diphosphate | cytosol | 2.5.1.-, 2.5.1.33 | SCJ56654.1 | -
rxn03891_c0: trans-hexaprenyltranstransferase | Isopentenyldiphosphate + all-trans-Hexaprenyl diphosphate => all-trans-Heptaprenyl diphosphate + PPi + H+ | cytosol | 2.5.1.-, 2.5.1.30 | SCJ56654.1 | -
rxn12008_c0: rxn12008 | Isopentenyldiphosphate + all-trans-Heptaprenyl diphosphate => Farnesylfarnesylgeraniol + PPi + H+ | cytosol | 2.5.1.- | - | -
rxn05252_c0: FACOAL170(ISO) | fa11 + ATP + CoA => fa11coa + PPi + AMP | cytosol | 6.2.1.3 | SCJ76350.1 or SCK01425.1 or SCJ90308.1 or SCJ67377.1 | -
rxn08808_c0: Lysophospholipase L1 (2-acylglycerophosphoethanolamine, n-C18:0) (periplasm) | H2O + H+ + L-2-Lysophosphatidylethanolamine => Glycerophosphoethanolamine + ocdca | cytosol | 3.1.1.5 | SCJ73325.1 | -
rxn00558_c0: D-glucose-6-phosphate aldose-ketose-isomerase | D-glucose-6-phosphate <=> D-fructose-6-phosphate | cytosol | 5.3.1.9 | SCJ98769.1 or SCJ48663.1 | -
rxn05249_c0: FACOAL150(ISO) | fa3 + ATP + CoA => fa3coa + PPi + AMP | cytosol | 6.2.1.3 | SCJ76350.1 or SCK01425.1 or SCJ90308.1 or SCJ67377.1 | -
rxn10223_c0: isopentadecanoyl-phosphatidate cytidylyltransferase | 1,2-diisopentadecanoyl-sn-glycerol 3-phosphate + CTP => PPi + H+ + CDP-1,2-diisopentadecanoylglycerol | cytosol | 2.7.7.41 | SCJ74258.1 | -
rxn01241_c0: Dihydrolipoamide:NAD+ oxidoreductase | NAD + Dihydrolipoamide <=> Lipoamide + NADH + H+ | cytosol | 1.8.1.4 | SCJ97792.1 | -
rxn08656_c0: Glycolate oxidase | Glycolate + Menaquinone 8 => Glyoxalate + Menaquinol 8 | cytosol | - | SCJ92438.1 | -
rxn10315_c0: isohexadecanoyl-lipoteichoic acid synthesis (n=24), linked, N-acetylglucosamine substituted | Isohexadecanoyllipoteichoic acid (n=24), linked, unsubstituted + 24 UDP-N-acetylglucosamine <=> Isohexadecanoyllipoteichoic acid (n=24), linked, N-acetyl-D-glucosamine + 24 UDP | cytosol | 2.7.8.- | SCK02369.1 | -
rxn08819_c0: Lysophospholipase L2 (2-acylglycerophosphotidate, n-C14:1) | 2-tetradec-7-enoyl-sn-glycerol 3-phosphate + H2O => 2 H+ + Glycerol-3-phosphate + tetradecenoate | cytosol | 3.1.1.5 | SCJ73325.1 | -
rxn08898_c0: murein D,D-endopeptidase (murein4px4px4p) (periplasm) | three disacharide linked murein units (tetrapeptide crosslinked tetrapeptide (A2pm->D-ala) & tetrapeptide corsslinked tetrapeptide (A2pm->D-ala)) (middle of chain) + H2O <=> three disacharide linked murein units (tetrapeptide crosslinked tetrapeptide (A2pm->D-ala), one uncrosslinked tetrapaptide) (middle of chain) | cytosol | - | SCJ89125.1 or SCJ48383.1 or SCJ94680.1 or SCJ96103.1 or SCJ92985.1 or SCJ80516.1 or SCJ90914.1 or SCJ78683.1 or SCJ96098.1 | -
rxn05414_c0: 6-methyl-3-oxo-heptanoyl-ACP:NADP+ oxidoreductase | 6-methyl-3-oxo-heptanoyl-ACP + NADPH + H+ <=> 6-methyl-3-hydroxy-heptanoyl-ACP + NADP | cytosol | 1.1.1.0 | SCJ99206.1 | -
rxn03409_c0: Undecaprenyl-diphospho-N-acetylmuramoyl-(N-acetylglucosamine)- | ATP + NH3 + Undecaprenyl-diphospho-N-acetylmuramoyl--N-acetylglucosamine-L-ala-D-glu-meso-2-6-diaminopimeloyl-D-ala-D-ala => Undecaprenyl-diphospho-N-acetylmuramoyl-(N-acetylglucosamine)-L-alanyl-D-glutaminyl-meso-2,6-diaminopimeloyl-D-alanyl-D-alanine + ADP + Phosphate + H+ | cytosol | 6.3.1.2 | SCJ94739.1 | -
rxn07977_c0: 3-hydroxyacyl-[acyl-carrier-protein] dehydratase (n-C14:1) | (R)-3-hydroxy-cis-myristol-7-eoyl-[acyl-carrier protein] <=> trans-3-cis-7-myristoleoyl-[acyl-carrier protein] + H2O | cytosol | 4.2.1.61 | SCJ96301.1 or SCJ98548.1 | -
rxn05368_c0: 8-methyl-3-oxo-decanoyl-ACP:NADP+ oxidoreductase | 8-methyl-3-oxo-decanoyl-ACP + NADPH + H+ <=> 8-methyl-3-hydroxy-decanoyl-ACP + NADP | cytosol | 1.1.1.0 | SCJ99206.1 | -
rxn01819_c0: Nomega,Nomega'-dimethyl-L-arginine dimethylamidohydrolase | NG,NG-Dimethyl-L-arginine + H2O => (CH3)2NH + Citrulline | cytosol | 3.5.3.18 | SCJ57104.1 or SCJ75594.1 or SCK02621.1 or SCJ41660.1 or SCJ57068.1 or SCJ75469.1 | -
rxn05360_c0: 4-methyl-3-oxo-hexanoyl-ACP:NADP+ oxidoreductase | 4-methyl-3-oxo-hexanoyl-ACP + NADPH + H+ <=> 4-methyl-3-hydroxy-hexanoyl-ACP + NADP | cytosol | 1.1.1.0 | SCJ99206.1 | -
rxn10308_c0: myristoyl-lipoteichoic acid synthesis (n=24), linked, N-acetylglucosamine substituted | Myristoyllipoteichoic acid (n=24), linked, unsubstituted + 24 UDP-N-acetylglucosamine <=> Myristoyllipoteichoic acid (n=24), linked, N-acetyl-D-glucosamine + 24 UDP | cytosol | 2.7.8.- | SCK02369.1 | -
rxn04046_c0: Cobalt-precorrin-2 C(20)-methyltransferase | S-Adenosyl-L-methionine + 2 H+ + Cobalt-precorrin 2 <=> S-Adenosyl-homocysteine + Cobalt-precorrin 3 | cytosol | 2.1.1.151 | SCK00816.1 | -
rxn10220_c0: isoheptadecanoyl-phosphatidate cytidylyltransferase | 1,2-diisoheptadecanoyl-sn-glycerol 3-phosphate + CTP => PPi + H+ + CDP-1,2-diisoheptadecanoylglycerol | cytosol | 2.7.7.41 | SCJ74258.1 | -
rxn05372_c0: 10-methyl-3-oxo-dodecanoyl-ACP:NADP+ oxidoreductase | 10-methyl-3-oxo-dodecanoyl-ACP + NADPH + H+ <=> 10-methyl-3-hydroxy-dodecanoyl-ACP + NADP | cytosol | 1.1.1.0 | SCJ99206.1 | -
rxn05426_c0: 12-methyl-3-oxo-tridecanoyl-ACP:NADP+ oxidoreductase | 12-methyl-3-oxo-tridecanoyl-ACP + NADPH + H+ <=> 12-methyl-3-hydroxy-tridecanoyl-ACP + NADP | cytosol | 1.1.1.0 | SCJ99206.1 | -
rxn10312_c0: isotetradecanoyl-lipoteichoic acid synthesis (n=24), linked, N-acetylglucosamine substituted | Isotetradecanoyllipoteichoic acid (n=24), linked, unsubstituted + 24 UDP-N-acetylglucosamine <=> Isotetradecanoyllipoteichoic acid (n=24), linked, N-acetyl-D-glucosamine + 24 UDP | cytosol | 2.7.8.- | SCK02369.1 | -
rxn09014_c0: Nucleoside triphosphate pyrophosphorylase (dttp) | H2O + TTP => PPi + 2 H+ + dTMP | cytosol | 3.6.1.- | SCK02991.1 | -
rxn03194_c0: (S)-2-Aceto-2-hydroxybutanoate pyruvate-lyase (carboxylating) | 2-Oxobutyrate + 2-Hydroxyethyl-ThPP <=> TPP + 2-Aceto-2-hydroxybutanoate | cytosol | 2.2.1.6 | SCK01100.1 and SCK01105.1 | -
rxn42230_c0 | Reduced-Flavoproteins + 2 Cbi(II) + 2 ATP <=> Oxidized-Flavoproteins + 3 H+ + 2 Triphosphate + 2 Adenosyl cobinamide | cytosol | 2.5.1.17 | SCJ92937.1 or SCK00748.1 | -
rxn10052_c0: adenylate kinase (Inorganic triphosphate) | AMP + Triphosphate <=> ADP + PPi | cytosol | - | SCK01736.1 | -
rxn04132_c0: rxn04132 | 5-Hydroxyisourate + H2O => CO2 + H+ + (R)-Allantoin | cytosol | - | - | -
rxn04133_c0: rxn04133 | H2O + 5-Hydroxyisourate => CO2 + H+ + Allantoin | cytosol | - | - | -
rxn02898_c0: O-Succinylbenzoyl-CoA 1,4-dihydroxy-2-naphthoate-lyase | Succinylbenzoyl-CoA => CoA + 1-4-Dihydroxy-2-naphthoate | cytosol | 4.1.3.36 | - | -
rxn00796_c0: biotin synthase | 2 S + Dethiobiotin => H+ + BIOT + H2S | cytosol | - | - | -
rxn08299_c0: diacylglycerol kinase (n-C18:0) | ATP + 1,2-Diacyl-sn-glycerol dioctadecanoyl => ADP + 1,2-dioctadecanoyl-sn-glycerol 3-phosphate | cytosol | 2.7.1.107 | - | -
rxn08311_c0: CDP-diacylglycerol synthetase (n-C18:0) | 1,2-dioctadecanoyl-sn-glycerol 3-phosphate + CTP => CDP-1,2-dioctadecanoylglycerol + PPi + H+ | cytosol | 2.7.7.41 | SCJ74258.1 | -
rxn00137_c0: Adenosine 3',5'-bisphosphate 3'-phosphohydrolase | H2O + Adenosine 3-5-bisphosphate => Phosphate + AMP | cytosol | 3.1.3.7 | - | -
rxn09398_c0: glycogen synthase (UDPGlc) | UDP + Glycogen => UDP-glucose + glycogen(n-1) | cytosol | - | - | -
rxn10197_c0: TECA4S | 30 UDP-glucose + 30 UDP-N-acetyl-D-galactosamine + H2O => 30 UDP + 30 H+ + 30 UMP + tcam | cytosol | - | - | -
rxn10282_c0: stearoyl-UDP-glucosyltransferase (monoglucosyl) | 1,2-Diacyl-sn-glycerol dioctadecanoyl + UDP-glucose => Monoglucosyl-1,2 distearoylglycerol + UDP | cytosol | - | - | -
rxn10273_c0: stearoyl-UDP-glucosyltransferase (diglucosyl) | UDP-glucose + Monoglucosyl-1,2 distearoylglycerol => UDP + Diglucosyl-1,2 distearoylglycerol | cytosol | - | - | -
rxn10291_c0: stearoyl-lipoteichoic acid synthesis (n=24), linked, unsubstituted | 24 CDPglycerol + Diglucosyl-1,2 distearoylglycerol => 24 CMP + 24 H+ + Stearoyllipoteichoic acid (n=24), linked, unsubstituted | cytosol | 2.7.8.12 | - | -
rxn10309_c0: stearoyl-lipoteichoic acid synthesis (n=24), linked, N-acetylglucosamine substituted | Stearoyllipoteichoic acid (n=24), linked, unsubstituted + 24 UDP-N-acetylglucosamine <=> Stearoyllipoteichoic acid (n=24), linked, N-acetyl-D-glucosamine + 24 UDP | cytosol | 2.7.8.- | SCK02369.1 | -
rxn10300_c0: stearoyl-lipoteichoic acid synthesis (n=24), linked, glucose substituted | 24 UDP-glucose + Stearoyllipoteichoic acid (n=24), linked, unsubstituted => 24 UDP + Stearoyllipoteichoic acid (n=24), linked, glucose substituted | cytosol | 2.4.1.52 | - | -
rxn10193_c0: Poly(glycerol-phosphate) alpha-glucosyltransferase | 45 UDP-glucose + Prenol-45n teichoic acid => 45 UDP + Prenol-45n teichoic acid-glucose substituted | cytosol | 2.4.1.52 | - | -
rxn05740_c0: 1,4-alpha-glucan-branching enzyme | Phosphate + Glycogen => Glucose-1-phosphate + glycogen(n-1) | cytosol | - | - | -
rxn10192_c0: CDP-glycerol:poly(glycerophosphate) glycerophosphotransferase | 45 CDPglycerol + N-Acetyl-beta-D-mannosaminyl-1,4-N-acetyl-D- glucosaminyldiphosphoundecaprenol => 45 CMP + 45 H+ + Prenol-45n teichoic acid | cytosol | 2.7.8.12 | - | -
rxn19346_c0: CYSTATHIONASE-RXN | H2O + (2R)-2-azaniumyl-4-{[(2R)-2-azaniumyl-2-carboxylatoethyl]sulfanyl}butanoate => L-Cysteine + L-Homoserine | cytosol | - | - | -
rxn11285_c0: uridine phosphorylase | Phosphate + Deoxyuridine => Uracil + Ribose 1-phosphate | cytosol | - | - | -
rxn05733_c0: O3-acetyl-L-serine:thiosulfate 2-amino-2-carboxyethyltransferase (reducing, L-cysteine-forming) | H2S2O3 + O-Acetyl-L-serine + trdrd => Acetate + Sulfite + H+ + L-Cysteine + trdox | cytosol | 2.5.1.47, 2.5.1.49 | SCJ37209.1 or SCJ49940.1 or SCK00114.1 | -
rxn00625_c0: rxn00625 | S + Sulfite => H2S2O3 | cytosol | - | - | -
rxn07438_c0: peptide-methionine:thioredoxin-disulfide S-oxidoreductase | Peptide-L-methionine + H2O + trdox <=> Peptide-L-methionine (R)-S-oxide + trdrd | cytosol | 1.8.4.12 | SCK02132.1 | -
rxn09296_c0: hydrogen peroxide reductase (thioredoxin) | H2O2 + trdrd => 2 H2O + trdox | cytosol | 1.11.1.- | SCJ95132.1 | -
rxn06672_c0: biotin-carboxyl-carrier-protein:carbon-dioxide ligase (ADP-forming) | H2CO3 + Holo-[carboxylase] + ATP => Carboxybiotin-carboxyl-carrier protein + ADP + Phosphate + H+ | cytosol | 6.3.4.14 | SCK01374.1 and SCJ98603.1 | -
rxn06673_c0: Acetyl-CoA:carbon-dioxide ligase (ADP-forming) | Acetyl-CoA + Carboxybiotin-carboxyl-carrier protein => Malonyl-CoA + Holo-[carboxylase] | cytosol | 6.4.1.2 | SCJ98594.1 and SCJ98599.1 | -
rxn08976_c0: quinone reductase | 2-Demethylmenaquinone 8 + NADH + H+ => 2-Demethylmenaquinol 8 + NAD | cytosol | 1.6.5.2, 1.6.5.3 | SCK00841.1 or SCJ95076.1 | -
rxn08528_c0: fumarate reductase | Fumarate + 2-Demethylmenaquinol 8 => Succinate + 2-Demethylmenaquinone 8 | cytosol | 1.3.99.1 | - | -
rxn08657_c0: Glycolate oxidase | Glycolate + 2-Demethylmenaquinone 8 => Glyoxalate + 2-Demethylmenaquinol 8 | cytosol | - | SCJ92438.1 | -
rxn00950_c0: Cystathionine L-homocysteine-lyase (deaminating) | Cystathionine + H2O => NH3 + Pyruvate + Homocysteine | cytosol | 4.4.1.8 | SCJ88850.1 | -
rxn11162_c0: rxn11162 | Homocysteine + O-Acetyl-L-serine => Acetate + H+ + Cystathionine | cytosol | - | - | -